Exchange/demand reaction in Cutibacterium acnes HL025PA1
Subsystem of AGORA2 Cutibacterium acnes HL025PA1, a genome-scale metabolic model of Cutibacterium acnes HL025PA1, version 2.01. It holds 475 reactions and 113 genes.

reaction | equation | compartment | EC | gene rule | PMID
Demand for ATP, Cytosolic | ATP + H2O → ADP + H+ + phosphate | cytosol | - | - | -
DNA replication | → DNA replication | cytosol | - | (HMPREF9587_RS08560 or WP_002515747.1) and HMPREF9587_RS03675 and unknown genes and HMPREF9587_RS04415 and HMPREF9587_RS05535 and (HMPREF9587_RS09735 or WP_002529762.1) and HMPREF9587_RS00695 and HMPREF9587_RS03660 and HMPREF9587_RS08600 and unknown gene and (HMPREF9587_RS03260 or WP_002515607.1) and HMPREF9587_RS04195 and unknown gene and HMPREF9587_RS08565 and (WP_002514174.1 or WP_002517034.1 or HMPREF9587_RS05470 or HMPREF9587_RS07990) and unknown gene and HMPREF9587_RS09570 and unknown gene and (HMPREF9587_RS08605 or WP_002515815.1) and HMPREF9587_RS0111300 and unknown genes | -
Protein biosynthesis | → Protein biosynthesis | cytosol | - | HMPREF9587_RS00255 and HMPREF9587_RS00110 and HMPREF9587_RS00375 and HMPREF9587_RS00480 and HMPREF9587_RS00370 and HMPREF9587_RS07935 and HMPREF9587_RS08555 and HMPREF9587_RS00215 and unknown gene and HMPREF9587_RS00385 and HMPREF9587_RS00275 and HMPREF9587_RS02715 and HMPREF9587_RS00245 and HMPREF9587_RS00260 and (HMPREF9587_RS07835 or HMPREF9587_RS00285) and HMPREF9587_RS06600 and HMPREF9587_RS06255 and unknown gene and HMPREF9587_RS00240 and HMPREF9587_RS00250 and (HMPREF9587_RS04700 or HMPREF9587_RS07820) and HMPREF9587_RS00290 and (HMPREF9587_RS00360 or HMPREF9587_RS07645) and HMPREF9587_RS07980 and HMPREF9587_RS10365 and HMPREF9587_RS00265 and HMPREF9587_RS00235 and HMPREF9587_RS06590 and HMPREF9587_RS04070 and HMPREF9587_RS05825 and HMPREF9587_RS00270 and HMPREF9587_RS05030 and HMPREF9587_RS00300 and HMPREF9587_RS06040 and HMPREF9587_RS06605 and unknown genes and HMPREF9587_RS00315 and HMPREF9587_RS07660 and HMPREF9587_RS00220 and (WP_002518698.1 or HMPREF9587_RS09820) and HMPREF9587_RS00230 and HMPREF9587_RS06435 and HMPREF9587_RS02710 and HMPREF9587_RS00305 and HMPREF9587_RS00485 and HMPREF9587_RS00150 and (HMPREF9587_RS07830 or HMPREF9587_RS00060) and HMPREF9587_RS00295 and (HMPREF9587_RS07840 or HMPREF9587_RS06380) and HMPREF9587_RS02955 and HMPREF9587_RS00365 and (HMPREF9587_RS10905 or HMPREF9587_RS0111485) and HMPREF9587_RS09440 and HMPREF9587_RS00225 and HMPREF9587_RS04285 and HMPREF9587_RS06585 and HMPREF9587_RS00115 and HMPREF9587_RS00310 and HMPREF9587_RS04330 and HMPREF9587_RS00825 and HMPREF9587_RS00280 and HMPREF9587_RS04315 and HMPREF9587_RS09620 and unknown gene and (HMPREF9587_RS06285 or HMPREF9587_RS07825) and HMPREF9587_RS06475 and (WP_002517988.1 or HMPREF9587_RS0111610) and HMPREF9587_RS00145 and HMPREF9587_RS04065 and HMPREF9587_RS07995 and HMPREF9587_RS0111620 and HMPREF9587_RS00105 and HMPREF9587_RS00190 and HMPREF9587_RS07985 and HMPREF9587_RS03845 and HMPREF9587_RS02980 | -
RNA transcription | → RNA transcription | cytosol | - | HMPREF9587_RS06450 and unknown gene and HMPREF9587_RS00125 and HMPREF9587_RS00120 and unknown gene and HMPREF9587_RS08310 and HMPREF9587_RS06165 and unknown gene and HMPREF9587_RS12240 and HMPREF9587_RS00380 and HMPREF9587_RS03620 and unknown gene and (HMPREF9587_RS06385 or WP_002520215.1) | -
Boundary reactions, cytosol, leaves the system: 4-Hydroxy-benzyl alcohol; 5-deoxyribose; 5-Methylthio-D-ribose; S-Adenosyl-4-methylthio-2-oxobutanoate; Hydroquinone; Sodium; Biotin; 5-Deoxyadenosine; L-homocysteine; teichuronic acid (GlcA + GalNac, 45 repeating unit); [ThiS protein].
Boundary reactions, cytosol, both ways: 4,5-dihydroxy-2,3-pentanedione; Produced biomass; Peptidoglycan polymer (n-1 subunits); Sulfur; Thiocarboxy-[ThiS protein].
Boundary reactions, extracellular space, both ways: 1-hydroxy S-ibuprofen; 1-hydroxy S-ibuprofen-glucuronide; 1-OH-midazolam-glucuronide; 1-OH-midazolam; 2-Demethylmenaquinone 8; 2-hydroxy-atorvastatin-acid / ortho-hydroxy-atorvastatin acid; 2-hydroxy-atorvastatin-acyl-glucuronide; 2-hydroxy-atorvastatin-lactone / ortho-hydroxy-atorvastatin lactone; 2-hydroxy-atorvastatin-lactone-glucuronide; 2-hydroxy-S-ibuprofen; 2-hydroxy S-ibuprofen-glucuronide; 2-Hydroxycarbamazepine; 2-Hydroxy Carbamazepine Glucuronide; 2-Hydroxymetronidazole; 2-Hydroxymetronidazole Glucuronide; 3-hydroxy S-ibuprofen; 3-hydroxy S-ibuprofen-glucuronide; 3-methoxy-acetaminophen; 3-Hydroxycarbamazepine; 3-Hydroxy Carbamazepine Glucuronide; 3-Hydroxydesloratadine; 3-Hydroxydesloratadine Glucuronide; 3-Hydroxy N-Desethylamiodarone (3-Hydroxy_MDEA) (M8); 3-Hydroxy N-Desethylamiodarone Glucuronide (3-Hydroxy_MDEA_Glc) (M15); 3-Hydroxymorphinan; 3-Hydroxymorphinan O-Glucuronide; 4-Aminobutanoate; 4-Amino-5-hydroxymethyl-2-methylpyrimidine; 4-Dehydroxytempol; 4-Dehydroxytempol 1-O-Glucuronide; 4-OH-midazolam-glucuronide; 4-Hydroxydiclofenac; 4-Hydroxydiclofenac Glucuronide; 4-Hydroxybenzyl Ketoprofen; 4-Hydroxybenzyl Ketoprofen Glucuronide; 4-Hydroxy Levamisole (M1); 4-Hydroxy Levamisole Glucuronide; 4-Hydroxymethamphetamine; 4-Hydroxymethamphetamine Glucuronide; 4-Hydroxypropanolol; 4-Hydroxypropranolol Glucuronide; 4-Hydroxytriazolam; 4-Hydroxy Triazolam Glucuronide; 4-Hydroxyvoriconazole; 4-Hydroxyvoriconazole Glucuronide; 4-OH-midazolam; 5-Hydroxy-Sulfapyridine; 5-Hydroxy-Sulfapyridine-O-Glucuronide; 5-hydroxy-fluvastatin; 5-hydroxy-fluvastatin-glucuronide; 6-beta-OH-gliclazide; 6-beta-OH-gliclazide-glucuronide; 6-hydroxy-fluvastatin; 6-hydroxy-fluvastatin-glucuronide; 7-beta-OH-gliclazide; 7-beta-OH-gliclazide-glucuronide; 7-hydroxy-Efavirenz; 7-hydroxy-Efavirenz Glucuronide; 8,14-Dihydroxyefavirenz; 8,14-Dihydroxyefavirenz Glucuronide; 8-hydroxy-Efavirenz; 8-hydroxy-Efavirenz Glucuronide; N-Hydroxylated Phenacetin; N-Hydroxylated Phenacetin Glucuronide; R-6-Hydroxywarfarin; R-6-Hydroxywarfarin Glucuronate; R-7-Hydroxywarfarin; R-7-Hydroxy Warfarin Glucuronate; R-8-Hydroxywarfarin; R-8-Hydroxywarfarin Glucuronate; S-4-Hydroxywarfarin; S-4-Hydroxywarfarin Glucuronate; S-6-Hydroxywarfarin; S-6-Hydroxywarfarin Glucuronate; Acetate; Acetyl 4-Aminobenzoylglycine; Acetyl 4-Aminobenzoylglycine Glucuronide; N-acetyl-D-glucosamine; acetaminophen/ paracetamol; Acetaminophen Glucuronide; Acetaminophen glucuronide; (R)-Acetoin; Adenine; Adenosylcobalamin; D-alanine; L-alanine; L-alanyl-L-aspartate; L-alanyl-L-glutamine; L-alanyl-L-glutamate; L-alanylglycine; L-alanyl-L-histidine; L-alanyl-L-leucine; L-alanyl-L-threonine; Allantoin; 4-Hydroxyalprazolam; 4-Hydroxyalprazolam Glucuronide; Alpha-Hydroxyalprazolam; Alpha-Hydroxyalprazolam Glucuronide; Desmethylalfentanil (AM14); Desmethylalfentanil Glucuronide (AM14 Glucuronide); AM1c (cyclosporine); AM1c-glucuronide (cyclosporine); N-(4-Hydroxyphenyl)Propanamide (AM5); N-(4-Hydroxyphenyl)Propanamide Glucuronide (AM5 Glucuronide); Desmethylnoralfentanil (AM6); Desmethylnoralfentanil Glucuronide (AM6 Glucuronide); Amiodarone; Carboxylamiodarone (M12); Carboxylamiodarone Glucuronide (M19); Amiodarone Glucuronide (M16); 4-Aminobenzoylglycine; 4-Aminobenzoylglycine Glucuronide; Oxidation Product Of M3 M6; Amantadine M6 Glucuronide; D-Arabinose; Arbutin; L-arginine; L-asparagine; atorvastatin-acid; atorvastatin-acyl-glucuronide / G2; atorvastatin-ether-glucuronide -G1; atorvastatin-lactone; atorvastatin-lactone-ether-glucuronide / G3; (Bis-(P-Hydroxyphenyl)-Pyridyl-2-Methane; Bis-(P-Hydroxy-Phenyl)-Pyridyl-2-Methane Glucuronide; BILR 355; BILR M10; BILR M12; BILR M14; BILR M15; BILR M16; BILR M7; Bosentan; Bosentan Glucuronide; Biotin; benzoate; Benzoic Acid Glucuronide; calcium(2+); S-carboxy ibuprofen; S-carboxy ibuprofen glucuronide; Cob(I)alamin; Cob(II)alamin; Carbamazepine; Carbamazepine Glucuronide; Cadmium; CD6168; CD6168 Glucuronide; cellobiose; L-cysteinylglycine; Chloramphenicol.
Boundary reactions, extracellular space, both ways: Chloramphenicol 3-Glucuronide; Citrate; Chloride; Celecoxib; Carboxycelecoxib; Carboxycelecoxib Glucuronide; Celecoxib Glucuronide; Clopidogrel Carboxylic Acid; Clopidogrel Acyl-Beta-D-Glucuronide; Carbon dioxide; Co2+; cerivastatin-M1; cerivastatin-M23; cytosine; Cu2+; cerivastatin-M1-glucuronide; cerivastatin-M23-glucuronide; L-cysteine; Deaminated Amiodarone (M5); Deaminated Amiodarone Glucuronide (M14); Diclofenac; Diclofenac Acyl Glucuronide; Di-N-Desethylamiodarone (DDEA); Di-N-Desethylamiodarone Glucuronide Conjugate (DDEA_Glc); Desmethylastemizole; Desmethylastemozole Glucuronide; Gemcitabine; 2,2-Difluorodeoxyuridine; Digoxin; Digoxin 16-Glucuronide; Deleobuvir; Deleobuvir Glucuronide; Dimethyl sulfide; Dimethyl sulfoxide; 5-O-Desmethyl Donepezil; 6-O-Desmethyldonepezil; Donepezil Metabolite M11; Donepezil Metabolite M12; Donepezil Metabolite M13; Donepezil Metabolite M14; Donepezil Metabolite M9; Etravarine Dihydroxylated (M4, M5, M6); Etravarine Dihydroxylated Glucuronide; Dihydroxyvoriconazole; Dihydroxyvoriconazole Glucuronide; 2-deoxy-D-ribose; Dextrorphan; Dextrorphan O-Glucuronide; Efavirenz; Efavirenz Glucuronide; Eltrombopag; Eltrombopag Glucuronide (M2); Eltrombopag M3 (Glucuronide Conjugate); Eltrombopag M4 (Glucuronide Conjugate); Estradiol c; 17beta-estradiol 3-glucosiduronic acid; Estriol c; 16-Glucuronide-estriol; Estrone cytosol; estrone 3-glucosiduronic acid; Ezetimibe; Ezetimibe Glucuronide; Fe2+; Fe3+; Formate; D-Fructose; fluvastatin; fluvstatin-glucuronide; des-isopropyl-dihydro-fluvastatin-tetranor; des-isopropyl-dihydro-fluvastatin-tetranor-glucuronide; D-Galactose; galactitol; D-Glucosamine; glycolaldehyde; glucuronide-conjugate of 3-methoxy-acetaminophen; D-glucose; D-glucuronate; Galantamine; Galantamine Glucuronide; L-glutamate; Glycine; Glycyl-L-asparagine; Glycyl-L-aspartate; glycine betaine; Glycerol; Glycerol 3-phosphate; Gly-Cys; Glycyl-L-glutamine; Glycyl-L-glutamate; Glycylleucine; Glycyl-L-methionine; Glycylphenylalanine; Glycylproline; Glycyl-L-tyrosine; Gemfibrozil; Gemfibrozil 1-O-Beta-Glucuronide; Gemfibrozil M1 (4-Ring Hydroxylated Metabolite); Gemfibrozil M2 (Benzyl Alcohol Metabolite); Gemfibrozil M3 (Benzoic Acid Metabolite); M3 Glucuronide; M2 Glucuronide; M1 Glucuronide; glucuronide-thiomethyl-acetaminophen conjugate; proton; Water; Hydrogen sulfide; Hg2+; Hesperetin; Hesperetin 3,7-Diglucuronide; Hesperetin 3-O-Glucuronide (Aglycone Of Hesperidin); Hesperetin 3-O-Sulfate; Hesperetin 3-O-Glucuronide 7-Sulfate; Hesperetin 7-O-Glucuronide (Aglycone Of Hesperidin); Hesperetin 7-O-Sulfate; Hesperetin 7-O-Glucuronide 3-Sulfate; Hypoxanthine; ibuprofen-S; ibuprofen acyl glucuronide; L-isoleucine; Indomethacin; Indomethacin Glucuronide; Indole; myo-inositol; Indinavir; Indanyl Glucuronide M1; Isosorbide 5-Mononitrate; Isosorbide 5-Mononitrate 2-Beta-D-Glucuronide; potassium; Ketoprofen (2-(3-Benzoylphenyl)Propionic Acid); Ketoprofen Glucuronide; D-lactate; L-lactate; Lactulose; L-leucine; Losartan-E3174/ losartan-M6; Losartan; Losartan-N1-glucuronide; Losartan-M4 (glucuronide derivative); Losartan-N2-glucuronide / Losartan-M7; L-lysine; Maltose; Maltohexaose; maltotriose; D-Mannose; Midazolam; Midazolam Glucuronide; Midazolam-Glucuronide; D-Methionine; L-methionine; L-methionyl-L-alanine.
Boundary reactions, extracellular space, both ways: L-methionine-R-sulfoxide; L-Methionine Sulfoxide; magnesium; Misonidazole; Misonidazole Glucuronide; Mn2+; D-Mannitol; Menaquinone 8; Morphine; Morphine 3-Glucuronide; Morphine 6-Glucuronide; Metronidazole; Metronidazole Beta-D-Glucuronide; Nitrous oxide; Sodium; Nicotinate; Nicotinamide; Ammonium; NMN; Nitric oxide; Nitrite; Nitrate; Nisoldipine (M5); Nisoldipine (M5) Glucuronide; Norverapamil; Norverapamil Glucuronide; O2; O-Desmethylepigalantamine; O-Desmethylepigalantamine Glucuronide; O-Desmethylgalantamine; O-Desmethylgalantamine Glucuronide; Etravarine Monohydroxylated (M1, M2, M3); Etravarine Monohydroxylated Glucuronide (M7); P-Hydroxyphenobarbital; Phenobarbital O-Glucuronide; Ornithine; oxalate(2-); Lead; L-phenylalanine; Protoheme; p-hydroxyphenylpropionic acid; 3-(3-Hydroxyphenyl)Propionate Glucuronide; Phenacetin Glucuronide; hydrogenphosphate; Pimelate; (R)-Pantothenate; Propionate; Diphosphate; L-proline; Probenecid; Probenecid Acyl Beta-D-Glucuronide; Prontosil; Prontosil Glucuronide; Propranolol; Propranolol Glucuronide; Paroxetine Mi; Paroxetine Mii; Paroxetine Mii Glucuronide; Paroxetine Mi Glucuronide; pitavastatin; pitavastatin-glucuronide; pravastatin; pravastatin glucuronide; Pyridoxine; R406; Lactam N-Glucuronide Of R406; R529; Glucuronide R529; Regorafenib; regorafenib-N-ß-glucuronide; Repaglinide; Repaglinide Acyl-Beta-D-Glucuronide; D-ribose; Riboflavin; SKF 104557 (N-Despropyl Ropinirole); SKF 104557 Carbamyl Glucuronide; SKF 96990; SKF 96990 Glucuronide; Hydroxy Ropinirole; SKF 89124 Glucuronide; rosuvastatin; rosuvastatin-glucuronide; Salicin; Sb-611855 (Intermediate Of M3); Sb_Y (Intermediate Of M4); D-glucitol; SCH 488128; SCH 57871; SCH 57871 Glucuronide; D-serine; L-serine; Nw 1689 (N-Dealkylated Safinamide); Nw 1689 Acyl Glucuronide; Sulfathiazole; Sulfathiazole Glucuronide; simvastatin-acyl-glucuronide; 2-Sulfamoylacetylphenol; 2-Sulfamoylacetylphenol Glucuronide; simvastatin dihydroxy acid form; SN-38; SN38 glucuronide; sulfate; Spermidine; Sulfinpyrazone; Sulfinpyrazone Glucuronide; Sulfinpyrazone Sulfone; Sulfinpyrazone Sulfone Glucuronide; Sitagliptin; Sitagliptin M3 (Ether Glucuronide Conjugate Of A Hydroxylated Derivative); Sitagliptin M4 (N-Carbomyl Glucuronide Conjugate); Succinate; Sucrose; N-(2-Methyl-3-Chlorophenyl)-Anthranilic Acid; Troglitazone; Troglitazone Glucuronide; Thiamin; thiomethyl-sulphoxide-conjugate-acetaminophen; Tolfenamic Acid; Tolfenamic Acid 1A; Tolfenamic Acid 1B; Tolfenamic Acid 1X; Tolfenamic Acid 2; Tolfenamic Acid 2A; Tolfenamic Acid 3; Tolfenamic Acid 4; N-(2-Hydroxymethyl-3-Chlorophenyl)-Anthranilic Acid; N-(2-Hydroxymethyl-3-Chloro-4-Hydroxyphenyl)-Anthranilic Acid; N-(2-Formyl-3-Chlorophenyl) Anthranilic Acid; N-(2-Methyl-3- Chloro-4-Hydroxyphenyl)-Anthranilic Acid; Tolfenamic Acid M4A; N-(2-Methyl-3-Chloro-5-Hydroxyphenyl)-Anthranilic Acid; Tolfenamic Acid M5A; Tolfenamic Acid M5B; N-(2-Carboxy-3-Chlorophenyl)-Anthranilic Acid; N-(2-Methyl-3-Chloro-4-Metoxyphenyl)-Anthranilic Acid; Telmisartan; Telmisartan Glucuronide; thiomethyl-conjugate-acetaminophen; Tolcapone; Tolcapone N-Acetyl Amino Metabolite; Tolcapone N-Acetyl Amino Glucuronide; Tolcapone Amine Derivative; Tolcapone Amine Glucuronide; Tolcapone 3-Beta-D-Glucuronide; Tempol 1-O-Glucuronide And 4-O-Glucoside; Tempol 4-O-Glucoside; Tempol 4-O-Glucuronide; Tempol Hydroxylamine; Trehalose; L-tryptophan.
Boundary reactions, extracellular space, both ways: thiomethyl-sulphoxide-acetaminophen-glucuronide; L-tyrosine; uracil; L-valine; Zinc.